# Biosynthesis of nucleotide sugars - Chlamydia pecorum P787
KEGG pathway cpec01250
Organism: Chlamydia pecorum P787 (Prokaryotes > Bacteria > Chlamydiota > Chlamydia)
The steps and any description are KEGG's general ones. This genome's genes are matched to them by orthology.
Class: Pathway map

UDP-GlcNAc biosynthesis, prokaryotes, Fru-6P => UDP-GlcNAc (module M00909, complete in this genome):
Step 1: D-Fructose 6-phosphate => D-Glucosamine 6-phosphate. L-Glutamine + D-Fructose 6-phosphate <=> L-Glutamate + D-Glucosamine 6-phosphate (R00768, EC 2.6.1.16). Catalysed by glutamine---fructose-6-phosphate transaminase (isomerizing): glmS (CPE3_0761).
Step 2: D-Glucosamine 6-phosphate => alpha-D-Glucosamine 1-phosphate. alpha-D-Glucosamine 1-phosphate <=> D-Glucosamine 6-phosphate (R02060, EC 5.4.2.10). Catalysed by phosphoglucosamine mutase: glmM (CPE3_0762).
Step 3: alpha-D-Glucosamine 1-phosphate => N-Acetyl-alpha-D-glucosamine 1-phosphate. Acetyl-CoA + alpha-D-Glucosamine 1-phosphate <=> CoA + N-Acetyl-alpha-D-glucosamine 1-phosphate (R05332, EC 2.3.1.157). Catalysed by glucosamine-1-phosphate N-acetyltransferase: glmU (CPE3_0965).
Step 4: N-Acetyl-alpha-D-glucosamine 1-phosphate => UDP-N-acetyl-alpha-D-glucosamine. UTP + N-Acetyl-alpha-D-glucosamine 1-phosphate <=> Diphosphate + UDP-N-acetyl-alpha-D-glucosamine (R00416, EC 2.7.7.23). Catalysed by UDP-N-acetylglucosamine/UDP-N-acetylgalactosamine diphosphorylase: CPE3_0870.

UDP-MurNAc biosynthesis, Fru-6P => UDP-MurNAc (module M00995, partly present):
Step 1: D-Fructose 6-phosphate => D-Glucosamine 6-phosphate. Reaction R00768 (glmS), as in step 1 of module M00909.
Step 2: D-Glucosamine 6-phosphate => alpha-D-Glucosamine 1-phosphate. Reaction R02060 (glmM), as in step 2 of module M00909.
Step 3: alpha-D-Glucosamine 1-phosphate => N-Acetyl-alpha-D-glucosamine 1-phosphate. Reaction R05332 (glmU), as in step 3 of module M00909.
Step 4: N-Acetyl-alpha-D-glucosamine 1-phosphate => UDP-N-acetyl-alpha-D-glucosamine. Reaction R00416 (CPE3_0870), as in step 4 of module M00909.
Step 5: UDP-N-acetyl-alpha-D-glucosamine => UDP-N-acetyl-3-(1-carboxyvinyl)-D-glucosamine. Phosphoenolpyruvate + UDP-N-acetyl-alpha-D-glucosamine <=> UDP-N-acetyl-3-(1-carboxyvinyl)-D-glucosamine + Orthophosphate (R00660, EC 2.5.1.7). Catalysed by UDP-N-acetylglucosamine 1-carboxyvinyltransferase: murA (CPE3_0176).
Step 6: UDP-N-acetyl-3-(1-carboxyvinyl)-D-glucosamine => UDP-N-acetylmuramate. UDP-N-acetylmuramate + NAD+ <=> UDP-N-acetyl-3-(1-carboxyvinyl)-D-glucosamine + NADH + H+ (R03191, EC 1.3.1.98). Catalysed by UDP-N-acetylmuramate dehydrogenase: murB (CPE3_0745). Alternatively: UDP-N-acetylmuramate + NADP+ <=> UDP-N-acetyl-3-(1-carboxyvinyl)-D-glucosamine + NADPH + H+ (R03192, EC 1.3.1.98). Catalysed by UDP-N-acetylmuramate dehydrogenase: murB.

CMP-KDO biosynthesis, ribulose-5P => CMP-KDO (module M00063, partly present):
Step 1: D-Ribulose 5-phosphate => D-Arabinose 5-phosphate. D-Arabinose 5-phosphate <=> D-Ribulose 5-phosphate (R01530, EC 5.3.1.13). Catalysed by arabinose-5-phosphate isomerase: CPE3_0224.
Step 2: D-Arabinose 5-phosphate => 3-Deoxy-D-manno-octulosonate 8-phosphate. 3-Deoxy-D-manno-octulosonate 8-phosphate + Orthophosphate <=> Phosphoenolpyruvate + D-Arabinose 5-phosphate + H2O (R03254, EC 2.5.1.55). Catalysed by 2-dehydro-3-deoxyphosphooctonate aldolase (KDO 8-P synthase): kdsA (CPE3_0022).
Step 3: 3-Deoxy-D-manno-octulosonate 8-phosphate => 3-Deoxy-D-manno-octulosonate. Reaction R03350. No gene is listed for this step.
Step 4: 3-Deoxy-D-manno-octulosonate => CMP-3-deoxy-D-manno-octulosonate. CTP + 3-Deoxy-D-manno-octulosonate <=> Diphosphate + CMP-3-deoxy-D-manno-octulosonate (R03351, EC 2.7.7.38). Catalysed by 3-deoxy-manno-octulosonate cytidylyltransferase (CMP-KDO synthetase): kdsB (CPE3_0529).

Further reactions:
  D-Mannose 6-phosphate <=> D-Mannose 1-phosphate (R01818, EC 5.4.2.8). Catalysed by phosphomannomutase: CPE3_0335.
  N-Acetyl-alpha-D-galactosamine 1-phosphate => UDP-N-acetyl-D-galactosamine. UTP + N-Acetyl-alpha-D-galactosamine 1-phosphate <=> Diphosphate + UDP-N-acetyl-D-galactosamine (R10183, EC 2.7.7.83). Catalysed by UDP-N-acetylglucosamine/UDP-N-acetylgalactosamine diphosphorylase: CPE3_0870.
  D-Glucose 1-phosphate => ADP-glucose. ATP + D-Glucose 1-phosphate <=> Diphosphate + ADP-glucose (R00948, EC 2.7.7.27). Catalysed by glucose-1-phosphate adenylyltransferase: glgC (CPE3_0138).
  alpha-D-Glucose 6-phosphate <=> D-Fructose 6-phosphate (R13199, EC 5.3.1.9). Catalysed by glucose-6-phosphate isomerase: pgi (CPE3_0705).

Modules complete in this genome:
  UDP-GlcNAc biosynthesis, prokaryotes, Fru-6P => UDP-GlcNAc (M00909)
